One subsystem of AGORA2 Cutibacterium acnes HL103PA1, a genome-scale metabolic model of Cutibacterium acnes HL103PA1, version 2.01: 463 reactions and 121 genes (part 3 of 3).

302. Nicotinic acid transport by proton symport reversible
   H+ [cytosol] + Nicotinate [cytosol] <-> H+ [extracellular space] + Nicotinate [extracellular space]

303. Sodium Proton Antiporter (H:Na Is 1:1)
   H+ [extracellular space] + Sodium [cytosol] <-> H+ [cytosol] + Sodium [extracellular space]
   Genes: HMPREF9341_RS07950

304. Transport of Ammonium ion, EC 3.2.1.18
   Ammonium [extracellular space] <-> Ammonium [cytosol]

305. nitrate transport in via proton symport
   H+ [extracellular space] + Nitrate [extracellular space] -> H+ [cytosol] + Nitrate [cytosol]
   Genes: HMPREF9341_RS07640

306. nitrate transport in via nitrite antiport
   Nitrite [cytosol] + Nitrate [extracellular space] -> Nitrite [extracellular space] + Nitrate [cytosol]
   Genes: 765061.3.935_9.peg

307. transport of D-Glucuronate Nisoldipine (M5) Glucuronide
   Nisoldipine (M5) Glucuronide [extracellular space] -> Nisoldipine (M5) Glucuronide [cytosol]
   Genes: 765061.3.356_58.peg

308. beta-glucuronidase reaction product export Nisoldipine (M5)
   Nisoldipine (M5) [cytosol] -> Nisoldipine (M5) [extracellular space]

309. transport of D-Glucuronate Norverapamil Glucuronide
   Norverapamil Glucuronide [extracellular space] -> Norverapamil Glucuronide [cytosol]
   Genes: 765061.3.356_58.peg

310. beta-glucuronidase reaction product export Norverapamil
   Norverapamil [cytosol] -> Norverapamil [extracellular space]

311. transport of D-Glucuronate N-Hydroxylated Phenacetin Glucuronide
   N-Hydroxylated Phenacetin Glucuronide [extracellular space] -> N-Hydroxylated Phenacetin Glucuronide [cytosol]
   Genes: 765061.3.356_58.peg

312. beta-glucuronidase reaction product export N-Hydroxylated Phenacetin
   N-Hydroxylated Phenacetin [cytosol] -> N-Hydroxylated Phenacetin [extracellular space]

313. O2 transport in via diffusion
   O2 [extracellular space] -> O2 [cytosol]

314. transport of D-Glucuronate O-Desmethylepigalantamine Glucuronide
   O-Desmethylepigalantamine Glucuronide [extracellular space] -> O-Desmethylepigalantamine Glucuronide [cytosol]
   Genes: 765061.3.356_58.peg

315. beta-glucuronidase reaction product export O-Desmethylepigalantamine
   O-Desmethylepigalantamine [cytosol] -> O-Desmethylepigalantamine [extracellular space]

316. transport of D-Glucuronate O-Desmethylgalantamine Glucuronide
   O-Desmethylgalantamine Glucuronide [extracellular space] -> O-Desmethylgalantamine Glucuronide [cytosol]
   Genes: 765061.3.356_58.peg

317. beta-glucuronidase reaction product export O-Desmethylgalantamine
   O-Desmethylgalantamine [cytosol] -> O-Desmethylgalantamine [extracellular space]

318. transport of D-Glucuronate Etravarine Monohydroxylated Glucuronide (M7)
   Etravarine Monohydroxylated Glucuronide (M7) [extracellular space] -> Etravarine Monohydroxylated Glucuronide (M7) [cytosol]
   Genes: 765061.3.356_58.peg

319. beta-glucuronidase reaction product export Etravarine Monohydroxylated (M1  M2  M3)
   Etravarine Monohydroxylated (M1, M2, M3) [cytosol] -> Etravarine Monohydroxylated (M1, M2, M3) [extracellular space]

320. transport of D-Glucuronate Phenobarbital O-Glucuronide
   Phenobarbital O-Glucuronide [extracellular space] -> Phenobarbital O-Glucuronide [cytosol]
   Genes: 765061.3.356_58.peg

321. beta-glucuronidase reaction product export P-Hydroxyphenobarbital
   P-Hydroxyphenobarbital [cytosol] -> P-Hydroxyphenobarbital [extracellular space]

322. Oxalate secretion by diffusion
   oxalate(2-) [cytosol] -> oxalate(2-) [extracellular space]

323. Lead (Pb+2) ABC transporter
   ATP [cytosol] + H2O [cytosol] + Lead [cytosol] -> ADP [cytosol] + H+ [cytosol] + Lead [extracellular space] + phosphate [cytosol]
   Genes: HMPREF9341_RS02235 or HMPREF9341_RS09555

324. L-phenylalanine reversible transport via proton symport
   H+ [extracellular space] + L-phenylalanine [extracellular space] <-> H+ [cytosol] + L-phenylalanine [cytosol]
   Genes: 765061.3.1555_17.peg or 765061.3.51_17.peg

325. transport of D-Glucuronate 3-(3-hydroxyphenyl)propionate glucuronide
   3-(3-Hydroxyphenyl)Propionate Glucuronide [extracellular space] -> 3-(3-Hydroxyphenyl)Propionate Glucuronide [cytosol]
   Genes: 765061.3.356_58.peg

326. beta-glucuronidase reaction product export 3-(3-hydroxyphenyl)propionate
   p-hydroxyphenylpropionic acid [cytosol] -> p-hydroxyphenylpropionic acid [extracellular space]

327. transport of D-Glucuronate Phenacetin Glucuronide
   Phenacetin Glucuronide [extracellular space] -> Phenacetin Glucuronide [cytosol]
   Genes: 765061.3.356_58.peg

328. pimelate transport via diffusion, reversible
   Pimelate [extracellular space] <-> Pimelate [cytosol]

329. phosphate transport via ABC system, EC 3.6.3.27
   ATP [cytosol] + H2O [cytosol] + phosphate [extracellular space] -> ADP [cytosol] + H+ [cytosol] + 2 phosphate [cytosol]
   Genes: HMPREF9341_RS07450 and HMPREF9341_RS07435 and HMPREF9341_RS07440 and HMPREF9341_RS07445

330. Transport of Orthophosphate, EC 3.2.1.18
   H+ [extracellular space] + phosphate [extracellular space] <-> H+ [cytosol] + phosphate [cytosol]
   Genes: HMPREF9341_RS10450

331. Pantothenate sodium symporter
   Sodium [extracellular space] + (R)-Pantothenate [extracellular space] -> Sodium [cytosol] + (R)-Pantothenate [cytosol]

332. Propionate transport via proton symport reversible
   H+ [cytosol] + Propionate [cytosol] <-> H+ [extracellular space] + Propionate [extracellular space]

333. Diphosphate exporter
   Diphosphate [cytosol] -> Diphosphate [extracellular space]
   Genes: HMPREF9341_RS10450

334. transport of D-Glucuronate Probenecid Acyl Beta-D-Glucuronide
   Probenecid Acyl Beta-D-Glucuronide [extracellular space] -> Probenecid Acyl Beta-D-Glucuronide [cytosol]
   Genes: 765061.3.356_58.peg

335. beta-glucuronidase reaction product export Probenecid
   Probenecid [cytosol] -> Probenecid [extracellular space]

336. transport of D-Glucuronate Prontosil Glucuronide
   Prontosil Glucuronide [extracellular space] -> Prontosil Glucuronide [cytosol]
   Genes: 765061.3.356_58.peg

337. beta-glucuronidase reaction product export Prontosil
   Prontosil [cytosol] -> Prontosil [extracellular space]

338. transport of D-Glucuronate Propranolol Glucuronide
   Propranolol Glucuronide [extracellular space] -> Propranolol Glucuronide [cytosol]
   Genes: 765061.3.356_58.peg

339. beta-glucuronidase reaction product export Propranolol
   Propranolol [cytosol] -> Propranolol [extracellular space]

340. L-proline transport via ABC system
   ATP [cytosol] + H2O [cytosol] + L-proline [extracellular space] -> ADP [cytosol] + H+ [cytosol] + phosphate [cytosol] + L-proline [cytosol]
   Genes: (HMPREF9341_RS07115 or HMPREF9341_RS06065) or HMPREF9341_RS07130

341. transport of D-Glucuronate Paroxetine Mii Glucuronide
   Paroxetine Mii Glucuronide [extracellular space] -> Paroxetine Mii Glucuronide [cytosol]
   Genes: 765061.3.356_58.peg

342. beta-glucuronidase reaction product export Paroxetine Mii
   Paroxetine Mii [cytosol] -> Paroxetine Mii [extracellular space]

343. transport of D-Glucuronate Paroxetine Mi Glucuronide
   Paroxetine Mi Glucuronide [extracellular space] -> Paroxetine Mi Glucuronide [cytosol]
   Genes: 765061.3.356_58.peg

344. beta-glucuronidase reaction product export Paroxetine Mi
   Paroxetine Mi [cytosol] -> Paroxetine Mi [extracellular space]

345. transport of D-Glucuronate pitavastatin-glucuronide
   pitavastatin-glucuronide [extracellular space] -> pitavastatin-glucuronide [cytosol]
   Genes: 765061.3.356_58.peg

346. beta-glucuronidase reaction product export pitavastatin
   pitavastatin [cytosol] -> pitavastatin [extracellular space]

347. transport of D-Glucuronate pravastatin glucuronide
   pravastatin glucuronide [extracellular space] -> pravastatin glucuronide [cytosol]
   Genes: 765061.3.356_58.peg

348. beta-glucuronidase reaction product export pravastatin
   pravastatin [cytosol] -> pravastatin [extracellular space]

349. Pyridoxine transport via ECF transporter
   ATP [cytosol] + H2O [cytosol] + Pyridoxine [extracellular space] -> ADP [cytosol] + H+ [cytosol] + phosphate [cytosol] + Pyridoxine [cytosol]

350. transport of D-Glucuronate Lactam N-Glucuronide Of R406
   Lactam N-Glucuronide Of R406 [extracellular space] -> Lactam N-Glucuronide Of R406 [cytosol]
   Genes: 765061.3.356_58.peg

351. beta-glucuronidase reaction product export R406
   R406 [cytosol] -> R406 [extracellular space]

352. transport of D-Glucuronate Glucuronide R529
   Glucuronide R529 [extracellular space] -> Glucuronide R529 [cytosol]
   Genes: 765061.3.356_58.peg

353. beta-glucuronidase reaction product export R529
   R529 [cytosol] -> R529 [extracellular space]

354. Transport of regorafenib-glucuronide
   regorafenib-N-ß-glucuronide [extracellular space] -> regorafenib-N-ß-glucuronide [cytosol]
   Genes: 765061.3.356_58.peg

355. beta-glucuronidase reaction product export regorafenib
   Regorafenib [cytosol] -> Regorafenib [extracellular space]

356. transport of D-Glucuronate Repaglinide Acyl-Beta-D-Glucuronide
   Repaglinide Acyl-Beta-D-Glucuronide [extracellular space] -> Repaglinide Acyl-Beta-D-Glucuronide [cytosol]
   Genes: 765061.3.356_58.peg

357. beta-glucuronidase reaction product export Repaglinide
   Repaglinide [cytosol] -> Repaglinide [extracellular space]

358. transport of D-Glucuronate SKF 104557 Carbamyl Glucuronide
   SKF 104557 Carbamyl Glucuronide [extracellular space] -> SKF 104557 Carbamyl Glucuronide [cytosol]
   Genes: 765061.3.356_58.peg

359. beta-glucuronidase reaction product export SKF 104557  (N-Despropyl Ropinirole)
   SKF 104557 (N-Despropyl Ropinirole) [cytosol] -> SKF 104557 (N-Despropyl Ropinirole) [extracellular space]

360. transport of D-Glucuronate SKF 96990 Glucuronide
   SKF 96990 Glucuronide [extracellular space] -> SKF 96990 Glucuronide [cytosol]
   Genes: 765061.3.356_58.peg

361. beta-glucuronidase reaction product export SKF 96990
   SKF 96990 [cytosol] -> SKF 96990 [extracellular space]

362. transport of D-Glucuronate SKF 89124 Glucuronide
   SKF 89124 Glucuronide [extracellular space] -> SKF 89124 Glucuronide [cytosol]
   Genes: 765061.3.356_58.peg

363. beta-glucuronidase reaction product export Hydroxy Ropinirole
   Hydroxy Ropinirole [cytosol] -> Hydroxy Ropinirole [extracellular space]

364. transport of D-Glucuronate rosuvastatin-glucuronide
   rosuvastatin-glucuronide [extracellular space] -> rosuvastatin-glucuronide [cytosol]
   Genes: 765061.3.356_58.peg

365. beta-glucuronidase reaction product export rosuvastatin
   rosuvastatin [cytosol] -> rosuvastatin [extracellular space]

366. transport of D-Glucuronate R-6-Hydroxywarfarin Glucuronate
   R-6-Hydroxywarfarin Glucuronate [extracellular space] -> R-6-Hydroxywarfarin Glucuronate [cytosol]
   Genes: 765061.3.356_58.peg

367. beta-glucuronidase reaction product export R-6-Hydroxywarfarin
   R-6-Hydroxywarfarin [cytosol] -> R-6-Hydroxywarfarin [extracellular space]

368. transport of D-Glucuronate R-7-Hydroxy Warfarin Glucuronate
   R-7-Hydroxy Warfarin Glucuronate [extracellular space] -> R-7-Hydroxy Warfarin Glucuronate [cytosol]
   Genes: 765061.3.356_58.peg

369. beta-glucuronidase reaction product export R-7-Hydroxywarfarin
   R-7-Hydroxywarfarin [cytosol] -> R-7-Hydroxywarfarin [extracellular space]

370. transport of D-Glucuronate R-8-Hydroxywarfarin Glucuronate
   R-8-Hydroxywarfarin Glucuronate [extracellular space] -> R-8-Hydroxywarfarin Glucuronate [cytosol]
   Genes: 765061.3.356_58.peg

371. beta-glucuronidase reaction product export R-8-Hydroxywarfarin
   R-8-Hydroxywarfarin [cytosol] -> R-8-Hydroxywarfarin [extracellular space]

372. salicin transport via PEP:Pyr PTS
   Phosphoenolpyruvate [cytosol] + Salicin [extracellular space] -> Pyruvate [cytosol] + Salicin 6-phosphate [cytosol]
   Genes: HMPREF9341_RS04030 and HMPREF9341_RS04030 and HMPREF9341_RS04030 and HMPREF9341_RS07385 and unknown gene

373. D sorbitol transport via PEPPyr PTS
   Phosphoenolpyruvate [cytosol] + D-glucitol [extracellular space] -> Pyruvate [cytosol] + D-Sorbitol 6-phosphate [cytosol]
   Genes: HMPREF9341_RS06045 and unknown gene and HMPREF9341_RS06040 and (HMPREF9341_RS06035 or HMPREF9341_RS07365) and HMPREF9341_RS07385

374. beta-glucuronidase reaction product export Sb-611855 (Intermediate Of M3)
   Sb-611855 (Intermediate Of M3) [cytosol] -> Sb-611855 (Intermediate Of M3) [extracellular space]

375. beta-glucuronidase reaction product export Sb_Y (Intermediate Of M4)
   Sb_Y (Intermediate Of M4) [cytosol] -> Sb_Y (Intermediate Of M4) [extracellular space]

376. transport of D-Glucuronate SCH 488128
   SCH 488128 [extracellular space] -> SCH 488128 [cytosol]
   Genes: 765061.3.356_58.peg

377. transport of D-Glucuronate SCH 57871 Glucuronide
   SCH 57871 Glucuronide [extracellular space] -> SCH 57871 Glucuronide [cytosol]
   Genes: 765061.3.356_58.peg

378. beta-glucuronidase reaction product export SCH 57871
   SCH 57871 [cytosol] -> SCH 57871 [extracellular space]

379. transport of D-Glucuronate Nw 1689 Acyl Glucuronide
   Nw 1689 Acyl Glucuronide [extracellular space] -> Nw 1689 Acyl Glucuronide [cytosol]
   Genes: 765061.3.356_58.peg

380. beta-glucuronidase reaction product export Nw 1689 (N-Dealkylated Safinamide)
   Nw 1689 (N-Dealkylated Safinamide) [cytosol] -> Nw 1689 (N-Dealkylated Safinamide) [extracellular space]

381. transport of D-Glucuronate Sulfathiazole Glucuronide
   Sulfathiazole Glucuronide [extracellular space] -> Sulfathiazole Glucuronide [cytosol]
   Genes: 765061.3.356_58.peg

382. beta-glucuronidase reaction product export Sulfathiazole
   Sulfathiazole [cytosol] -> Sulfathiazole [extracellular space]

383. transport of D-Glucuronate simvastatin-acyl-glucuronide
   simvastatin-acyl-glucuronide [extracellular space] -> simvastatin-acyl-glucuronide [cytosol]
   Genes: 765061.3.356_58.peg

384. transport of D-Glucuronate 2-Sulfamoylacetylphenol Glucuronide
   2-Sulfamoylacetylphenol Glucuronide [extracellular space] -> 2-Sulfamoylacetylphenol Glucuronide [cytosol]
   Genes: 765061.3.356_58.peg

385. beta-glucuronidase reaction product export 2-Sulfamoylacetylphenol
   2-Sulfamoylacetylphenol [cytosol] -> 2-Sulfamoylacetylphenol [extracellular space]

386. beta-glucuronidase reaction product export simvastatin dihydroxy acid form
   simvastatin dihydroxy acid form [cytosol] -> simvastatin dihydroxy acid form [extracellular space]

387. transport of D-Glucuronate SN38 glucuronide
   SN38 glucuronide [extracellular space] -> SN38 glucuronide [cytosol]
   Genes: 765061.3.356_58.peg

388. beta-glucuronidase reaction product export SN-38 (active metabolite of irinotecan)
   SN-38 [cytosol] -> SN-38 [extracellular space]

389. sulfate transport in via proton symport
   H+ [extracellular space] + sulfate [extracellular space] <-> H+ [cytosol] + sulfate [cytosol]

390. spermidine transport via ABC system, EC 3.6.3.31
   ATP [cytosol] + H2O [cytosol] + Spermidine [extracellular space] -> ADP [cytosol] + H+ [cytosol] + phosphate [cytosol] + Spermidine [cytosol]

391. transport of D-Glucuronate Sulfinpyrazone Glucuronide
   Sulfinpyrazone Glucuronide [extracellular space] -> Sulfinpyrazone Glucuronide [cytosol]
   Genes: 765061.3.356_58.peg

392. transport of D-Glucuronate Sulfinpyrazone Sulfone Glucuronide
   Sulfinpyrazone Sulfone Glucuronide [extracellular space] -> Sulfinpyrazone Sulfone Glucuronide [cytosol]
   Genes: 765061.3.356_58.peg

393. beta-glucuronidase reaction product export Sulfinpyrazone Sulfone
   Sulfinpyrazone Sulfone [cytosol] -> Sulfinpyrazone Sulfone [extracellular space]

394. beta-glucuronidase reaction product export Sulfinpyrazone
   Sulfinpyrazone [cytosol] -> Sulfinpyrazone [extracellular space]

395. transport of D-Glucuronate Sitagliptin M3 (Ether Glucuronide Conjugate Of A Hydroxylated Derivative)
   Sitagliptin M3 (Ether Glucuronide Conjugate Of A Hydroxylated Derivative) [extracellular space] -> Sitagliptin M3 (Ether Glucuronide Conjugate Of A Hydroxylated Derivative) [cytosol]
   Genes: 765061.3.356_58.peg

396. transport of D-Glucuronate Sitagliptin M4 (N-Carbomyl Glucuronide Conjugate)
   Sitagliptin M4 (N-Carbomyl Glucuronide Conjugate) [extracellular space] -> Sitagliptin M4 (N-Carbomyl Glucuronide Conjugate) [cytosol]
   Genes: 765061.3.356_58.peg

397. beta-glucuronidase reaction product export Sitagliptin
   Sitagliptin [cytosol] -> Sitagliptin [extracellular space]

398. succinate transport via proton symport
   H+ [extracellular space] + Succinate [extracellular space] <-> H+ [cytosol] + Succinate [cytosol]

399. sucrose transport via PEP:Pyr PTS, EC 2.7.1.69
   Phosphoenolpyruvate [cytosol] + Sucrose [extracellular space] -> Pyruvate [cytosol] + Sucrose 6-phosphate [cytosol]
   Genes: unknown gene and HMPREF9341_RS07385 and unknown genes

400. transport of D-Glucuronate S-4-Hydroxywarfarin Glucuronate
   S-4-Hydroxywarfarin Glucuronate [extracellular space] -> S-4-Hydroxywarfarin Glucuronate [cytosol]
   Genes: 765061.3.356_58.peg

401. beta-glucuronidase reaction product export S-4-Hydroxywarfarin
   S-4-Hydroxywarfarin [cytosol] -> S-4-Hydroxywarfarin [extracellular space]

402. transport of D-Glucuronate S-6-Hydroxywarfarin Glucuronate
   S-6-Hydroxywarfarin Glucuronate [extracellular space] -> S-6-Hydroxywarfarin Glucuronate [cytosol]
   Genes: 765061.3.356_58.peg

403. beta-glucuronidase reaction product export S-6-Hydroxywarfarin
   S-6-Hydroxywarfarin [cytosol] -> S-6-Hydroxywarfarin [extracellular space]

404. transport of D-Glucuronate N-(2-Methyl-3-Chlorophenyl)-Anthranilic Acid
   N-(2-Methyl-3-Chlorophenyl)-Anthranilic Acid [extracellular space] -> N-(2-Methyl-3-Chlorophenyl)-Anthranilic Acid [cytosol]
   Genes: 765061.3.356_58.peg

405. transport of D-Glucuronate Troglitazone Glucuronide
   Troglitazone Glucuronide [extracellular space] -> Troglitazone Glucuronide [cytosol]
   Genes: 765061.3.356_58.peg

406. beta-glucuronidase reaction product export Troglitazone
   Troglitazone [cytosol] -> Troglitazone [extracellular space]

407. Thiamine Transport in via Proton Antiport
   H+ [cytosol] + Thiamin [extracellular space] <-> H+ [extracellular space] + Thiamin [cytosol]
   Genes: HMPREF9341_RS09690 or HMPREF9341_RS01880

408. beta-glucuronidase reaction product export thiomethyl-sulphoxide-conjugate-acetaminophen
   thiomethyl-sulphoxide-conjugate-acetaminophen [cytosol] -> thiomethyl-sulphoxide-conjugate-acetaminophen [extracellular space]

409. beta-glucuronidase reaction product export Tolfenamic Acid 1A
   Tolfenamic Acid 1A [cytosol] -> Tolfenamic Acid 1A [extracellular space]

410. beta-glucuronidase reaction product export Tolfenamic Acid 1B
   Tolfenamic Acid 1B [cytosol] -> Tolfenamic Acid 1B [extracellular space]

411. beta-glucuronidase reaction product export Tolfenamic Acid 1X
   Tolfenamic Acid 1X [cytosol] -> Tolfenamic Acid 1X [extracellular space]

412. beta-glucuronidase reaction product export Tolfenamic Acid 2A
   Tolfenamic Acid 2A [cytosol] -> Tolfenamic Acid 2A [extracellular space]

413. beta-glucuronidase reaction product export Tolfenamic Acid 2
   Tolfenamic Acid 2 [cytosol] -> Tolfenamic Acid 2 [extracellular space]

414. beta-glucuronidase reaction product export Tolfenamic Acid 3
   Tolfenamic Acid 3 [cytosol] -> Tolfenamic Acid 3 [extracellular space]

415. beta-glucuronidase reaction product export Tolfenamic Acid 4
   Tolfenamic Acid 4 [cytosol] -> Tolfenamic Acid 4 [extracellular space]

416. transport of D-Glucuronate N-(2-Hydroxymethyl-3-Chlorophenyl)-Anthranilic Acid
   N-(2-Hydroxymethyl-3-Chlorophenyl)-Anthranilic Acid [extracellular space] -> N-(2-Hydroxymethyl-3-Chlorophenyl)-Anthranilic Acid [cytosol]
   Genes: 765061.3.356_58.peg

417. transport of D-Glucuronate N-(2-Hydroxymethyl-3-Chloro-4-Hydroxyphenyl)-Anthranilic Acid
   N-(2-Hydroxymethyl-3-Chloro-4-Hydroxyphenyl)-Anthranilic Acid [extracellular space] -> N-(2-Hydroxymethyl-3-Chloro-4-Hydroxyphenyl)-Anthranilic Acid [cytosol]
   Genes: 765061.3.356_58.peg

418. transport of D-Glucuronate N-(2-Formyl-3-Chlorophenyl) Anthranilic Acid
   N-(2-Formyl-3-Chlorophenyl) Anthranilic Acid [extracellular space] -> N-(2-Formyl-3-Chlorophenyl) Anthranilic Acid [cytosol]
   Genes: 765061.3.356_58.peg

419. transport of D-Glucuronate Tolfenamic Acid M4A
   Tolfenamic Acid M4A [extracellular space] -> Tolfenamic Acid M4A [cytosol]
   Genes: 765061.3.356_58.peg

420. transport of D-Glucuronate N-(2-Methyl-3- Chloro-4-Hydroxyphenyl)-Anthranilic Acid
   N-(2-Methyl-3- Chloro-4-Hydroxyphenyl)-Anthranilic Acid [extracellular space] -> N-(2-Methyl-3- Chloro-4-Hydroxyphenyl)-Anthranilic Acid [cytosol]
   Genes: 765061.3.356_58.peg

421. transport of D-Glucuronate Tolfenamic Acid M5A
   Tolfenamic Acid M5A [extracellular space] -> Tolfenamic Acid M5A [cytosol]
   Genes: 765061.3.356_58.peg

422. transport of D-Glucuronate Tolfenamic Acid M5B
   Tolfenamic Acid M5B [extracellular space] -> Tolfenamic Acid M5B [cytosol]
   Genes: 765061.3.356_58.peg

423. transport of D-Glucuronate N-(2-Carboxy-3-Chlorophenyl)-Anthranilic Acid
   N-(2-Carboxy-3-Chlorophenyl)-Anthranilic Acid [extracellular space] -> N-(2-Carboxy-3-Chlorophenyl)-Anthranilic Acid [cytosol]
   Genes: 765061.3.356_58.peg

424. transport of D-Glucuronate N-(2-Methyl-3-Chloro-4-Metoxyphenyl)-Anthranilic Acid
   N-(2-Methyl-3-Chloro-4-Metoxyphenyl)-Anthranilic Acid [extracellular space] -> N-(2-Methyl-3-Chloro-4-Metoxyphenyl)-Anthranilic Acid [cytosol]
   Genes: 765061.3.356_58.peg

425. beta-glucuronidase reaction product export Tolfenamic Acid
   Tolfenamic Acid [cytosol] -> Tolfenamic Acid [extracellular space]

426. transport of D-Glucuronate Telmisartan Glucuronide
   Telmisartan Glucuronide [extracellular space] -> Telmisartan Glucuronide [cytosol]
   Genes: 765061.3.356_58.peg

427. beta-glucuronidase reaction product export Telmisartan
   Telmisartan [cytosol] -> Telmisartan [extracellular space]

428. beta-glucuronidase reaction product export thiomethyl-conjugate-acetaminophen
   thiomethyl-conjugate-acetaminophen [cytosol] -> thiomethyl-conjugate-acetaminophen [extracellular space]

429. transport of D-Glucuronate Tolcapone N-Acetyl Amino Glucuronide
   Tolcapone N-Acetyl Amino Glucuronide [extracellular space] -> Tolcapone N-Acetyl Amino Glucuronide [cytosol]
   Genes: 765061.3.356_58.peg

430. beta-glucuronidase reaction product export Tolcapone N-Acetyl Amino Metabolite
   Tolcapone N-Acetyl Amino Metabolite [cytosol] -> Tolcapone N-Acetyl Amino Metabolite [extracellular space]

431. transport of D-Glucuronate Tolcapone Amine Glucuronide
   Tolcapone Amine Glucuronide [extracellular space] -> Tolcapone Amine Glucuronide [cytosol]
   Genes: 765061.3.356_58.peg

432. beta-glucuronidase reaction product export Tolcapone Amine Derivative
   Tolcapone Amine Derivative [cytosol] -> Tolcapone Amine Derivative [extracellular space]

433. transport of D-Glucuronate Tolcapone 3-Beta-D-Glucuronide
   Tolcapone 3-Beta-D-Glucuronide [extracellular space] -> Tolcapone 3-Beta-D-Glucuronide [cytosol]
   Genes: 765061.3.356_58.peg

434. beta-glucuronidase reaction product export Tolcapone?è
   Tolcapone [cytosol] -> Tolcapone [extracellular space]

435. beta-glucuronidase reaction product export Tempol Hydroxylamine
   Tempol Hydroxylamine [cytosol] -> Tempol Hydroxylamine [extracellular space]

436. transport of D-Glucuronate Tempol 1-O-Glucuronide And 4-O-Glucoside
   Tempol 1-O-Glucuronide And 4-O-Glucoside [extracellular space] -> Tempol 1-O-Glucuronide And 4-O-Glucoside [cytosol]
   Genes: 765061.3.356_58.peg

437. transport of D-Glucuronate Tempol 4-O-Glucuronide
   Tempol 4-O-Glucuronide [extracellular space] -> Tempol 4-O-Glucuronide [cytosol]
   Genes: 765061.3.356_58.peg

438. beta-glucuronidase reaction product export Tempol 4-O-Glucoside
   Tempol 4-O-Glucoside [cytosol] -> Tempol 4-O-Glucoside [extracellular space]

439. trehalose transport via PEP:Pyr PTS, EC 2.7.1.69
   Phosphoenolpyruvate [cytosol] + Trehalose [extracellular space] -> Pyruvate [cytosol] + alpha,alpha-Trehalose 6-phosphate [cytosol]
   Genes: unknown genes and HMPREF9341_RS07385 and unknown gene

440. L-tryptophan reversible transport via proton symport
   H+ [extracellular space] + L-tryptophan [extracellular space] <-> H+ [cytosol] + L-tryptophan [cytosol]
   Genes: 765061.3.1555_17.peg or 765061.3.51_17.peg

441. transport of D-Glucuronate thiomethyl-sulphoxide-acetaminophen-glucuronide
   thiomethyl-sulphoxide-acetaminophen-glucuronide [extracellular space] -> thiomethyl-sulphoxide-acetaminophen-glucuronide [cytosol]
   Genes: 765061.3.356_58.peg

442. L-tyrosine reversible transport via proton symport
   H+ [extracellular space] + L-tyrosine [extracellular space] <-> H+ [cytosol] + L-tyrosine [cytosol]
   Genes: 765061.3.1555_17.peg or 765061.3.51_17.peg

443. uracil transport in via proton symport reversible
   H+ [extracellular space] + uracil [extracellular space] <-> H+ [cytosol] + uracil [cytosol]
   Genes: (HMPREF9341_RS09690 or HMPREF9341_RS01880) or HMPREF9341_RS06545

444. L-valine reversible transport via proton symport
   H+ [extracellular space] + L-valine [extracellular space] <-> H+ [cytosol] + L-valine [cytosol]
   Genes: HMPREF9341_RS10540

445. L-Valine Transport in via Sodium Symport
   Sodium [extracellular space] + L-valine [extracellular space] -> Sodium [cytosol] + L-valine [cytosol]
   Genes: 765061.3.40_27.peg

446. Transport of estriol-16-glucuronide
   16-Glucuronide-estriol [extracellular space] -> 16-Glucuronide-estriol [cytosol]
   Genes: 765061.3.356_58.peg

447. Postulated Transport Reaction
   Riboflavin [extracellular space] <-> Riboflavin [cytosol]
   Genes: 765061.3.990.peg

448. Y+Lat2 Utilized Transport
   L-arginine [extracellular space] + Ornithine [cytosol] <-> L-arginine [cytosol] + Ornithine [extracellular space]
   Genes: 765061.3.1612.peg or 765061.3.2036.peg

449. Major Facilitator(MFS) TCDB:2.A.1.14.6
   Chloride [extracellular space] <-> Chloride [cytosol]
   Genes: HMPREF9341_RS09495 or HMPREF9341_RS08685 or WP_002520834.1 or WP_002512785.1

450. Major Facilitator (Mfs) Tcdb:2.A.18.8.1
   H+ [extracellular space] + L-serine [extracellular space] -> H+ [cytosol] + L-serine [cytosol]

451. Major Facilitator (Mfs) Tcdb:2.A.1.44.1
   L-serine [extracellular space] <-> L-serine [cytosol]
   Genes: 765061.3.619_12.peg

452. Copper transport via ABC system, EC 3.6.3.4
   ATP [cytosol] + Cu2+ [extracellular space] + H2O [cytosol] -> ADP [cytosol] + Cu2+ [cytosol] + H+ [cytosol] + phosphate [cytosol]
   Genes: HMPREF9341_RS02235 or HMPREF9341_RS09555

453. Copper export via ATPase, EC 3.6.3, 3.6.3.4
   ATP [cytosol] + Cu2+ [cytosol] + H2O [cytosol] -> ADP [cytosol] + Cu2+ [extracellular space] + H+ [cytosol] + phosphate [cytosol]
   Genes: HMPREF9341_RS09555 or HMPREF9341_RS02235

454. transport of D-Glucuronate Hesperetin 3-O-Glucuronide (Aglycone Of Hesperidin)
   Hesperetin 3-O-Glucuronide (Aglycone Of Hesperidin) [extracellular space] -> Hesperetin 3-O-Glucuronide (Aglycone Of Hesperidin) [cytosol]
   Genes: 765061.3.356_58.peg

455. beta-glucuronidase reaction product export Hesperetin 3-O-Glucuronide (Aglycone Of Hesperidin)
   Hesperetin 3-O-Glucuronide (Aglycone Of Hesperidin) [cytosol] -> Hesperetin 3-O-Glucuronide (Aglycone Of Hesperidin) [extracellular space]

456. transport of D-Glucuronate Hesperetin 7-O-Glucuronide (Aglycone Of Hesperidin)
   Hesperetin 7-O-Glucuronide (Aglycone Of Hesperidin) [extracellular space] -> Hesperetin 7-O-Glucuronide (Aglycone Of Hesperidin) [cytosol]
   Genes: 765061.3.356_58.peg

457. beta-glucuronidase reaction product export Hesperetin 7-O-Glucuronide (Aglycone Of Hesperidin)
   Hesperetin 7-O-Glucuronide (Aglycone Of Hesperidin) [cytosol] -> Hesperetin 7-O-Glucuronide (Aglycone Of Hesperidin) [extracellular space]

458. magnesium transport via ABC system, EC 3.6.3.2
   ATP [cytosol] + H2O [cytosol] + magnesium [extracellular space] -> ADP [cytosol] + H+ [cytosol] + magnesium [cytosol] + phosphate [cytosol]

459. magnesium transport in/out via permease (no H+)
   magnesium [cytosol] <-> magnesium [extracellular space]
   Genes: (WP_002521271.1 or WP_002517616.1 or WP_075260102.1) or (HMPREF9341_RS06550 or HMPREF9341_RS00345)

460. D-ribose transport out via ABC system
   ATP [cytosol] + H2O [cytosol] + D-ribose [cytosol] -> ADP [cytosol] + H+ [cytosol] + phosphate [cytosol] + D-ribose [extracellular space]
   Genes: HMPREF9341_RS08950 and HMPREF9341_RS08965 and HMPREF9341_RS08960 and HMPREF9341_RS08970

461. D-ribose transport via ABC system, EC 3.6.3.17
   ATP [cytosol] + H2O [cytosol] + D-ribose [extracellular space] -> ADP [cytosol] + H+ [cytosol] + phosphate [cytosol] + D-ribose [cytosol]
   Genes: HMPREF9341_RS08965 and HMPREF9341_RS08950 and HMPREF9341_RS08970 and HMPREF9341_RS08960

462. transport of D-Glucuronate N-(2-Methyl-3-Chloro-5-Hydroxyphenyl)-Anthranilic Acid
   N-(2-Methyl-3-Chloro-5-Hydroxyphenyl)-Anthranilic Acid [extracellular space] -> N-(2-Methyl-3-Chloro-5-Hydroxyphenyl)-Anthranilic Acid [cytosol]
   Genes: 765061.3.356_58.peg

463. beta-glucuronidase reaction product export N-(2-Methyl-3-Chloro-5-Hydroxyphenyl)-Anthranilic Acid
   N-(2-Methyl-3-Chloro-5-Hydroxyphenyl)-Anthranilic Acid [cytosol] -> N-(2-Methyl-3-Chloro-5-Hydroxyphenyl)-Anthranilic Acid [extracellular space]

Subsystem: Transport, extracellular